RAS guanyl-releasing protein 1 (gene RASGRP1, UniProt O95267, HMDBP07719, locus 15q14); also called CalDAG-GEFII, Calcium and DAG-regulated guanine nucleotide exchange factor II, Ras guanyl-releasing protein (part 2 of 2)

Organism: Homo sapiens

Associated metabolites
DG(22:0/20:4(8Z,11Z,14Z,17Z)/0:0); DG(22:0/20:5(5Z,8Z,11Z,14Z,17Z)/0:0); DG(22:0/22:0/0:0); DG(22:0/22:1(13Z)/0:0); DG(22:0/22:2(13Z,16Z)/0:0); DG(22:0/22:4(7Z,10Z,13Z,16Z)/0:0); DG(22:0/22:5(4Z,7Z,10Z,13Z,16Z)/0:0); DG(22:0/22:5(7Z,10Z,13Z,16Z,19Z)/0:0); DG(22:0/22:6(4Z,7Z,10Z,13Z,16Z,19Z)/0:0); DG(22:0/24:0/0:0); DG(22:0/24:1(15Z)/0:0); DG(22:1(13Z)/14:0/0:0); DG(22:1(13Z)/14:1(9Z)/0:0); DG(22:1(13Z)/15:0/0:0); DG(22:1(13Z)/16:0/0:0); DG(22:1(13Z)/16:1(9Z)/0:0); DG(22:1(13Z)/18:0/0:0); DG(22:1(13Z)/18:1(11Z)/0:0); DG(22:1(13Z)/18:1(9Z)/0:0); DG(22:1(13Z)/18:2(9Z,12Z)/0:0); DG(22:1(13Z)/18:3(6Z,9Z,12Z)/0:0); DG(22:1(13Z)/18:3(9Z,12Z,15Z)/0:0); DG(22:1(13Z)/18:4(6Z,9Z,12Z,15Z)/0:0); DG(22:1(13Z)/20:0/0:0); DG(22:1(13Z)/20:1(11Z)/0:0); DG(22:1(13Z)/20:2(11Z,14Z)/0:0); DG(22:1(13Z)/20:3(5Z,8Z,11Z)/0:0); DG(22:1(13Z)/20:3(8Z,11Z,14Z)/0:0); DG(22:1(13Z)/20:4(5Z,8Z,11Z,14Z)/0:0); DG(22:1(13Z)/20:4(8Z,11Z,14Z,17Z)/0:0); DG(22:1(13Z)/20:5(5Z,8Z,11Z,14Z,17Z)/0:0); DG(22:1(13Z)/22:0/0:0); DG(22:1(13Z)/22:1(13Z)/0:0); DG(22:1(13Z)/22:2(13Z,16Z)/0:0); DG(22:1(13Z)/22:4(7Z,10Z,13Z,16Z)/0:0); DG(22:1(13Z)/22:5(4Z,7Z,10Z,13Z,16Z)/0:0); DG(22:1(13Z)/22:5(7Z,10Z,13Z,16Z,19Z)/0:0); DG(22:1(13Z)/22:6(4Z,7Z,10Z,13Z,16Z,19Z)/0:0); DG(22:1(13Z)/24:0/0:0); DG(22:1(13Z)/24:1(15Z)/0:0); DG(22:2(13Z,16Z)/14:0/0:0); DG(22:2(13Z,16Z)/14:1(9Z)/0:0); DG(22:2(13Z,16Z)/15:0/0:0); DG(22:2(13Z,16Z)/16:0/0:0); DG(22:2(13Z,16Z)/16:1(9Z)/0:0); DG(22:2(13Z,16Z)/18:0/0:0); DG(22:2(13Z,16Z)/18:1(11Z)/0:0); DG(22:2(13Z,16Z)/18:1(9Z)/0:0); DG(22:2(13Z,16Z)/18:2(9Z,12Z)/0:0); DG(22:2(13Z,16Z)/18:3(6Z,9Z,12Z)/0:0); DG(22:2(13Z,16Z)/18:3(9Z,12Z,15Z)/0:0); DG(22:2(13Z,16Z)/18:4(6Z,9Z,12Z,15Z)/0:0); DG(22:2(13Z,16Z)/20:0/0:0); DG(22:2(13Z,16Z)/20:1(11Z)/0:0); DG(22:2(13Z,16Z)/20:2(11Z,14Z)/0:0); DG(22:2(13Z,16Z)/20:3(5Z,8Z,11Z)/0:0); DG(22:2(13Z,16Z)/20:3(8Z,11Z,14Z)/0:0); DG(22:2(13Z,16Z)/20:4(5Z,8Z,11Z,14Z)/0:0); DG(22:2(13Z,16Z)/20:4(8Z,11Z,14Z,17Z)/0:0); DG(22:2(13Z,16Z)/20:5(5Z,8Z,11Z,14Z,17Z)/0:0); DG(22:2(13Z,16Z)/22:0/0:0); DG(22:2(13Z,16Z)/22:1(13Z)/0:0); DG(22:2(13Z,16Z)/22:2(13Z,16Z)/0:0); DG(22:2(13Z,16Z)/22:4(7Z,10Z,13Z,16Z)/0:0); DG(22:2(13Z,16Z)/22:5(4Z,7Z,10Z,13Z,16Z)/0:0); DG(22:2(13Z,16Z)/22:5(7Z,10Z,13Z,16Z,19Z)/0:0); DG(22:2(13Z,16Z)/22:6(4Z,7Z,10Z,13Z,16Z,19Z)/0:0); DG(22:2(13Z,16Z)/24:0/0:0); DG(22:2(13Z,16Z)/24:1(15Z)/0:0); DG(22:4(7Z,10Z,13Z,16Z)/14:0/0:0); DG(22:4(7Z,10Z,13Z,16Z)/14:1(9Z)/0:0); DG(22:4(7Z,10Z,13Z,16Z)/15:0/0:0); DG(22:4(7Z,10Z,13Z,16Z)/16:0/0:0); DG(22:4(7Z,10Z,13Z,16Z)/16:1(9Z)/0:0); DG(22:4(7Z,10Z,13Z,16Z)/18:0/0:0); DG(22:4(7Z,10Z,13Z,16Z)/18:1(11Z)/0:0); DG(22:4(7Z,10Z,13Z,16Z)/18:1(9Z)/0:0); DG(22:4(7Z,10Z,13Z,16Z)/18:2(9Z,12Z)/0:0); DG(22:4(7Z,10Z,13Z,16Z)/18:3(6Z,9Z,12Z)/0:0); DG(22:4(7Z,10Z,13Z,16Z)/18:3(9Z,12Z,15Z)/0:0); DG(22:4(7Z,10Z,13Z,16Z)/18:4(6Z,9Z,12Z,15Z)/0:0); DG(22:4(7Z,10Z,13Z,16Z)/20:0/0:0); DG(22:4(7Z,10Z,13Z,16Z)/20:1(11Z)/0:0); DG(22:4(7Z,10Z,13Z,16Z)/20:2(11Z,14Z)/0:0); DG(22:4(7Z,10Z,13Z,16Z)/20:3(5Z,8Z,11Z)/0:0); DG(22:4(7Z,10Z,13Z,16Z)/20:3(8Z,11Z,14Z)/0:0); DG(22:4(7Z,10Z,13Z,16Z)/20:4(5Z,8Z,11Z,14Z)/0:0); DG(22:4(7Z,10Z,13Z,16Z)/20:4(8Z,11Z,14Z,17Z)/0:0); DG(22:4(7Z,10Z,13Z,16Z)/20:5(5Z,8Z,11Z,14Z,17Z)/0:0); DG(22:4(7Z,10Z,13Z,16Z)/22:0/0:0); DG(22:4(7Z,10Z,13Z,16Z)/22:1(13Z)/0:0); DG(22:4(7Z,10Z,13Z,16Z)/22:2(13Z,16Z)/0:0); DG(22:4(7Z,10Z,13Z,16Z)/22:4(7Z,10Z,13Z,16Z)/0:0); DG(22:4(7Z,10Z,13Z,16Z)/22:5(4Z,7Z,10Z,13Z,16Z)/0:0); DG(22:4(7Z,10Z,13Z,16Z)/22:5(7Z,10Z,13Z,16Z,19Z)/0:0); DG(22:4(7Z,10Z,13Z,16Z)/22:6(4Z,7Z,10Z,13Z,16Z,19Z)/0:0); DG(22:4(7Z,10Z,13Z,16Z)/24:0/0:0); DG(22:4(7Z,10Z,13Z,16Z)/24:1(15Z)/0:0); DG(22:5(4Z,7Z,10Z,13Z,16Z)/14:0/0:0); DG(22:5(4Z,7Z,10Z,13Z,16Z)/14:1(9Z)/0:0); DG(22:5(4Z,7Z,10Z,13Z,16Z)/15:0/0:0); DG(22:5(4Z,7Z,10Z,13Z,16Z)/16:0/0:0); DG(22:5(4Z,7Z,10Z,13Z,16Z)/16:1(9Z)/0:0); DG(22:5(4Z,7Z,10Z,13Z,16Z)/18:0/0:0); DG(22:5(4Z,7Z,10Z,13Z,16Z)/18:1(11Z)/0:0); DG(22:5(4Z,7Z,10Z,13Z,16Z)/18:1(9Z)/0:0); DG(22:5(4Z,7Z,10Z,13Z,16Z)/18:2(9Z,12Z)/0:0); DG(22:5(4Z,7Z,10Z,13Z,16Z)/18:3(6Z,9Z,12Z)/0:0); DG(22:5(4Z,7Z,10Z,13Z,16Z)/18:3(9Z,12Z,15Z)/0:0); DG(22:5(4Z,7Z,10Z,13Z,16Z)/18:4(6Z,9Z,12Z,15Z)/0:0); DG(22:5(4Z,7Z,10Z,13Z,16Z)/20:0/0:0); DG(22:5(4Z,7Z,10Z,13Z,16Z)/20:1(11Z)/0:0); DG(22:5(4Z,7Z,10Z,13Z,16Z)/20:2(11Z,14Z)/0:0); DG(22:5(4Z,7Z,10Z,13Z,16Z)/20:3(5Z,8Z,11Z)/0:0); DG(22:5(4Z,7Z,10Z,13Z,16Z)/20:3(8Z,11Z,14Z)/0:0); DG(22:5(4Z,7Z,10Z,13Z,16Z)/20:4(5Z,8Z,11Z,14Z)/0:0); DG(22:5(4Z,7Z,10Z,13Z,16Z)/20:4(8Z,11Z,14Z,17Z)/0:0); DG(22:5(4Z,7Z,10Z,13Z,16Z)/20:5(5Z,8Z,11Z,14Z,17Z)/0:0); DG(22:5(4Z,7Z,10Z,13Z,16Z)/22:0/0:0); DG(22:5(4Z,7Z,10Z,13Z,16Z)/22:1(13Z)/0:0); DG(22:5(4Z,7Z,10Z,13Z,16Z)/22:2(13Z,16Z)/0:0); DG(22:5(4Z,7Z,10Z,13Z,16Z)/22:4(7Z,10Z,13Z,16Z)/0:0); DG(22:5(4Z,7Z,10Z,13Z,16Z)/22:5(4Z,7Z,10Z,13Z,16Z)/0:0); DG(22:5(4Z,7Z,10Z,13Z,16Z)/22:5(7Z,10Z,13Z,16Z,19Z)/0:0); DG(22:5(4Z,7Z,10Z,13Z,16Z)/22:6(4Z,7Z,10Z,13Z,16Z,19Z)/0:0); DG(22:5(4Z,7Z,10Z,13Z,16Z)/24:0/0:0); DG(22:5(4Z,7Z,10Z,13Z,16Z)/24:1(15Z)/0:0); DG(22:5(7Z,10Z,13Z,16Z,19Z)/14:0/0:0); DG(22:5(7Z,10Z,13Z,16Z,19Z)/14:1(9Z)/0:0); DG(22:5(7Z,10Z,13Z,16Z,19Z)/15:0/0:0); DG(22:5(7Z,10Z,13Z,16Z,19Z)/16:0/0:0); DG(22:5(7Z,10Z,13Z,16Z,19Z)/16:1(9Z)/0:0); DG(22:5(7Z,10Z,13Z,16Z,19Z)/18:0/0:0); DG(22:5(7Z,10Z,13Z,16Z,19Z)/18:1(11Z)/0:0); DG(22:5(7Z,10Z,13Z,16Z,19Z)/18:1(9Z)/0:0); DG(22:5(7Z,10Z,13Z,16Z,19Z)/18:2(9Z,12Z)/0:0); DG(22:5(7Z,10Z,13Z,16Z,19Z)/18:3(6Z,9Z,12Z)/0:0); DG(22:5(7Z,10Z,13Z,16Z,19Z)/18:3(9Z,12Z,15Z)/0:0); DG(22:5(7Z,10Z,13Z,16Z,19Z)/18:4(6Z,9Z,12Z,15Z)/0:0); DG(22:5(7Z,10Z,13Z,16Z,19Z)/20:0/0:0); DG(22:5(7Z,10Z,13Z,16Z,19Z)/20:1(11Z)/0:0); DG(22:5(7Z,10Z,13Z,16Z,19Z)/20:2(11Z,14Z)/0:0); DG(22:5(7Z,10Z,13Z,16Z,19Z)/20:3(5Z,8Z,11Z)/0:0); DG(22:5(7Z,10Z,13Z,16Z,19Z)/20:3(8Z,11Z,14Z)/0:0); DG(22:5(7Z,10Z,13Z,16Z,19Z)/20:4(5Z,8Z,11Z,14Z)/0:0); DG(22:5(7Z,10Z,13Z,16Z,19Z)/20:4(8Z,11Z,14Z,17Z)/0:0); DG(22:5(7Z,10Z,13Z,16Z,19Z)/20:5(5Z,8Z,11Z,14Z,17Z)/0:0); DG(22:5(7Z,10Z,13Z,16Z,19Z)/22:0/0:0); DG(22:5(7Z,10Z,13Z,16Z,19Z)/22:1(13Z)/0:0); DG(22:5(7Z,10Z,13Z,16Z,19Z)/22:2(13Z,16Z)/0:0); DG(22:5(7Z,10Z,13Z,16Z,19Z)/22:4(7Z,10Z,13Z,16Z)/0:0); DG(22:5(7Z,10Z,13Z,16Z,19Z)/22:5(4Z,7Z,10Z,13Z,16Z)/0:0); DG(22:5(7Z,10Z,13Z,16Z,19Z)/22:5(7Z,10Z,13Z,16Z,19Z)/0:0); DG(22:5(7Z,10Z,13Z,16Z,19Z)/22:6(4Z,7Z,10Z,13Z,16Z,19Z)/0:0); DG(22:5(7Z,10Z,13Z,16Z,19Z)/24:0/0:0); DG(22:5(7Z,10Z,13Z,16Z,19Z)/24:1(15Z)/0:0); DG(22:6(4Z,7Z,10Z,13Z,16Z,19Z)/14:0/0:0); DG(22:6(4Z,7Z,10Z,13Z,16Z,19Z)/14:1(9Z)/0:0); DG(22:6(4Z,7Z,10Z,13Z,16Z,19Z)/15:0/0:0); DG(22:6(4Z,7Z,10Z,13Z,16Z,19Z)/16:0/0:0); DG(22:6(4Z,7Z,10Z,13Z,16Z,19Z)/16:1(9Z)/0:0); DG(22:6(4Z,7Z,10Z,13Z,16Z,19Z)/18:0/0:0); DG(22:6(4Z,7Z,10Z,13Z,16Z,19Z)/18:1(11Z)/0:0); DG(22:6(4Z,7Z,10Z,13Z,16Z,19Z)/18:1(9Z)/0:0); DG(22:6(4Z,7Z,10Z,13Z,16Z,19Z)/18:2(9Z,12Z)/0:0); DG(22:6(4Z,7Z,10Z,13Z,16Z,19Z)/18:3(6Z,9Z,12Z)/0:0); DG(22:6(4Z,7Z,10Z,13Z,16Z,19Z)/18:3(9Z,12Z,15Z)/0:0); DG(22:6(4Z,7Z,10Z,13Z,16Z,19Z)/18:4(6Z,9Z,12Z,15Z)/0:0); DG(22:6(4Z,7Z,10Z,13Z,16Z,19Z)/20:0/0:0); DG(22:6(4Z,7Z,10Z,13Z,16Z,19Z)/20:1(11Z)/0:0); DG(22:6(4Z,7Z,10Z,13Z,16Z,19Z)/20:2(11Z,14Z)/0:0); DG(22:6(4Z,7Z,10Z,13Z,16Z,19Z)/20:3(5Z,8Z,11Z)/0:0); DG(22:6(4Z,7Z,10Z,13Z,16Z,19Z)/20:3(8Z,11Z,14Z)/0:0); DG(22:6(4Z,7Z,10Z,13Z,16Z,19Z)/20:4(5Z,8Z,11Z,14Z)/0:0); DG(22:6(4Z,7Z,10Z,13Z,16Z,19Z)/20:4(8Z,11Z,14Z,17Z)/0:0); DG(22:6(4Z,7Z,10Z,13Z,16Z,19Z)/20:5(5Z,8Z,11Z,14Z,17Z)/0:0); DG(22:6(4Z,7Z,10Z,13Z,16Z,19Z)/22:0/0:0); DG(22:6(4Z,7Z,10Z,13Z,16Z,19Z)/22:1(13Z)/0:0); DG(22:6(4Z,7Z,10Z,13Z,16Z,19Z)/22:2(13Z,16Z)/0:0); DG(22:6(4Z,7Z,10Z,13Z,16Z,19Z)/22:4(7Z,10Z,13Z,16Z)/0:0); DG(22:6(4Z,7Z,10Z,13Z,16Z,19Z)/22:5(4Z,7Z,10Z,13Z,16Z)/0:0); DG(22:6(4Z,7Z,10Z,13Z,16Z,19Z)/22:5(7Z,10Z,13Z,16Z,19Z)/0:0); DG(22:6(4Z,7Z,10Z,13Z,16Z,19Z)/22:6(4Z,7Z,10Z,13Z,16Z,19Z)/0:0); DG(22:6(4Z,7Z,10Z,13Z,16Z,19Z)/24:0/0:0); DG(22:6(4Z,7Z,10Z,13Z,16Z,19Z)/24:1(15Z)/0:0); DG(24:0/14:0/0:0); DG(24:0/14:1(9Z)/0:0); DG(24:0/15:0/0:0); DG(24:0/16:0/0:0); DG(24:0/16:1(9Z)/0:0); DG(24:0/18:0/0:0); DG(24:0/18:1(11Z)/0:0); DG(24:0/18:1(9Z)/0:0); DG(24:0/18:2(9Z,12Z)/0:0); DG(24:0/18:3(6Z,9Z,12Z)/0:0); DG(24:0/18:3(9Z,12Z,15Z)/0:0); DG(24:0/18:4(6Z,9Z,12Z,15Z)/0:0); DG(24:0/20:0/0:0); DG(24:0/20:1(11Z)/0:0); DG(24:0/20:2(11Z,14Z)/0:0); DG(24:0/20:3(5Z,8Z,11Z)/0:0); DG(24:0/20:3(8Z,11Z,14Z)/0:0); DG(24:0/20:4(5Z,8Z,11Z,14Z)/0:0); DG(24:0/20:4(8Z,11Z,14Z,17Z)/0:0); DG(24:0/20:5(5Z,8Z,11Z,14Z,17Z)/0:0); DG(24:0/22:0/0:0); DG(24:0/22:1(13Z)/0:0); DG(24:0/22:2(13Z,16Z)/0:0); DG(24:0/22:4(7Z,10Z,13Z,16Z)/0:0); DG(24:0/22:5(4Z,7Z,10Z,13Z,16Z)/0:0); DG(24:0/22:5(7Z,10Z,13Z,16Z,19Z)/0:0); DG(24:0/22:6(4Z,7Z,10Z,13Z,16Z,19Z)/0:0); DG(24:0/24:0/0:0); DG(24:0/24:1(15Z)/0:0); DG(24:1(15Z)/14:0/0:0); DG(24:1(15Z)/14:1(9Z)/0:0); DG(24:1(15Z)/15:0/0:0); DG(24:1(15Z)/16:0/0:0); DG(24:1(15Z)/16:1(9Z)/0:0); DG(24:1(15Z)/18:0/0:0); DG(24:1(15Z)/18:1(11Z)/0:0); DG(24:1(15Z)/18:1(9Z)/0:0); DG(24:1(15Z)/18:2(9Z,12Z)/0:0); DG(24:1(15Z)/18:3(6Z,9Z,12Z)/0:0); DG(24:1(15Z)/18:3(9Z,12Z,15Z)/0:0); DG(24:1(15Z)/18:4(6Z,9Z,12Z,15Z)/0:0); DG(24:1(15Z)/20:0/0:0); DG(24:1(15Z)/20:1(11Z)/0:0); DG(24:1(15Z)/20:2(11Z,14Z)/0:0); DG(24:1(15Z)/20:3(5Z,8Z,11Z)/0:0); DG(24:1(15Z)/20:3(8Z,11Z,14Z)/0:0); DG(24:1(15Z)/20:4(5Z,8Z,11Z,14Z)/0:0); DG(24:1(15Z)/20:4(8Z,11Z,14Z,17Z)/0:0); DG(24:1(15Z)/20:5(5Z,8Z,11Z,14Z,17Z)/0:0); DG(24:1(15Z)/22:0/0:0); DG(24:1(15Z)/22:1(13Z)/0:0); DG(24:1(15Z)/22:2(13Z,16Z)/0:0); DG(24:1(15Z)/22:4(7Z,10Z,13Z,16Z)/0:0); DG(24:1(15Z)/22:5(4Z,7Z,10Z,13Z,16Z)/0:0); DG(24:1(15Z)/22:5(7Z,10Z,13Z,16Z,19Z)/0:0); DG(24:1(15Z)/22:6(4Z,7Z,10Z,13Z,16Z,19Z)/0:0); DG(24:1(15Z)/24:0/0:0); DG(24:1(15Z)/24:1(15Z)/0:0); DG(O-16:0/18:0/0:0); DG(O-18:0/2:0/0:0); DG(14:0/0:0/14:0); DG(14:0/0:0/15:0); DG(14:0/0:0/16:0); DG(14:0/0:0/18:0); DG(14:0/0:0/20:0); DG(14:0/0:0/22:0); DG(14:0/0:0/24:0); DG(14:0/0:0/14:1n5); DG(14:0/0:0/16:1n7); DG(14:0/0:0/18:1n7); DG(14:0/0:0/18:1n9); DG(14:0/0:0/20:1n9); DG(14:0/0:0/20:3n9); DG(14:0/0:0/22:1n9); DG(14:0/0:0/24:1n9); DG(14:0/0:0/18:2n6); DG(14:0/0:0/18:3n6); DG(14:0/0:0/20:2n6); DG(14:0/0:0/20:3n6); DG(14:0/0:0/20:4n6); DG(14:0/0:0/22:2n6); DG(14:0/0:0/22:4n6); DG(14:0/0:0/22:5n6); DG(14:0/0:0/18:3n3); DG(14:0/0:0/18:4n3); DG(14:0/0:0/20:4n3); DG(14:0/0:0/20:5n3); DG(14:0/0:0/22:5n3); DG(14:0/0:0/22:6n3); DG(15:0/0:0/15:0); DG(15:0/0:0/16:0); DG(15:0/0:0/18:0); DG(15:0/0:0/20:0); DG(15:0/0:0/22:0); DG(15:0/0:0/24:0); DG(15:0/0:0/14:1n5); DG(15:0/0:0/16:1n7); DG(15:0/0:0/18:1n7); DG(15:0/0:0/18:1n9); DG(15:0/0:0/20:1n9); DG(15:0/0:0/20:3n9); DG(15:0/0:0/22:1n9); DG(15:0/0:0/24:1n9); DG(15:0/0:0/18:2n6); DG(15:0/0:0/18:3n6); DG(15:0/0:0/20:2n6); DG(15:0/0:0/20:3n6); DG(15:0/0:0/20:4n6); DG(15:0/0:0/22:2n6); DG(15:0/0:0/22:4n6); DG(15:0/0:0/22:5n6); DG(15:0/0:0/18:3n3); DG(15:0/0:0/18:4n3); DG(15:0/0:0/20:4n3); DG(15:0/0:0/20:5n3); DG(15:0/0:0/22:5n3); DG(15:0/0:0/22:6n3); DG(16:0/0:0/18:0); DG(16:0/0:0/20:0); DG(16:0/0:0/22:0); DG(16:0/0:0/24:0); DG(16:0/0:0/14:1n5); DG(16:0/0:0/16:1n7); DG(16:0/0:0/18:1n7); DG(16:0/0:0/18:1n9); DG(16:0/0:0/20:1n9); DG(16:0/0:0/20:3n9); DG(16:0/0:0/22:1n9); DG(16:0/0:0/24:1n9); DG(16:0/0:0/18:2n6); DG(16:0/0:0/18:3n6); DG(16:0/0:0/20:2n6); DG(16:0/0:0/20:3n6); DG(16:0/0:0/20:4n6); DG(16:0/0:0/22:2n6); DG(16:0/0:0/22:4n6); DG(16:0/0:0/22:5n6); DG(16:0/0:0/18:3n3); DG(16:0/0:0/18:4n3); DG(16:0/0:0/20:4n3); DG(16:0/0:0/20:5n3); DG(16:0/0:0/22:5n3); DG(16:0/0:0/22:6n3); DG(18:0/0:0/18:0); DG(18:0/0:0/20:0); DG(18:0/0:0/22:0); DG(18:0/0:0/24:0); DG(18:0/0:0/14:1n5); DG(18:0/0:0/16:1n7); DG(18:0/0:0/18:1n7); DG(18:0/0:0/18:1n9); DG(18:0/0:0/20:1n9); DG(18:0/0:0/20:3n9); DG(18:0/0:0/22:1n9); DG(18:0/0:0/24:1n9); DG(18:0/0:0/18:2n6); DG(18:0/0:0/18:3n6); DG(18:0/0:0/20:2n6); DG(18:0/0:0/20:3n6); DG(18:0/0:0/20:4n6); DG(18:0/0:0/22:2n6); DG(18:0/0:0/22:4n6); DG(18:0/0:0/22:5n6); DG(18:0/0:0/18:3n3); DG(18:0/0:0/18:4n3); DG(18:0/0:0/20:4n3); DG(18:0/0:0/20:5n3); DG(18:0/0:0/22:5n3); DG(18:0/0:0/22:6n3); DG(20:0/0:0/20:0); DG(20:0/0:0/22:0); DG(20:0/0:0/24:0); DG(20:0/0:0/14:1n5); DG(20:0/0:0/16:1n7); DG(20:0/0:0/18:1n7); DG(20:0/0:0/18:1n9); DG(20:0/0:0/20:1n9); DG(20:0/0:0/20:3n9); DG(20:0/0:0/22:1n9); DG(20:0/0:0/24:1n9); DG(20:0/0:0/18:2n6); DG(20:0/0:0/18:3n6); DG(20:0/0:0/20:2n6); DG(20:0/0:0/20:3n6); DG(20:0/0:0/20:4n6); DG(20:0/0:0/22:2n6); DG(20:0/0:0/22:4n6); DG(20:0/0:0/22:5n6); DG(20:0/0:0/18:3n3); DG(20:0/0:0/18:4n3); DG(20:0/0:0/20:4n3); DG(20:0/0:0/20:5n3); DG(20:0/0:0/22:5n3); DG(20:0/0:0/22:6n3); DG(22:0/0:0/22:0); DG(22:0/0:0/24:0); DG(22:0/0:0/14:1n5); DG(22:0/0:0/16:1n7); DG(22:0/0:0/18:1n7); DG(22:0/0:0/18:1n9); DG(22:0/0:0/20:1n9); DG(22:0/0:0/20:3n9); DG(22:0/0:0/22:1n9); DG(22:0/0:0/24:1n9); DG(22:0/0:0/18:2n6); DG(22:0/0:0/18:3n6); DG(22:0/0:0/20:2n6); DG(22:0/0:0/20:3n6); DG(22:0/0:0/20:4n6); DG(22:0/0:0/22:2n6); DG(22:0/0:0/22:4n6); DG(22:0/0:0/22:5n6); DG(22:0/0:0/18:3n3); DG(22:0/0:0/18:4n3); DG(22:0/0:0/20:4n3); DG(22:0/0:0/20:5n3); DG(22:0/0:0/22:5n3); DG(22:0/0:0/22:6n3); DG(24:0/0:0/24:0); DG(24:0/0:0/14:1n5); DG(24:0/0:0/16:1n7); DG(24:0/0:0/18:1n7); DG(24:0/0:0/18:1n9); DG(24:0/0:0/20:1n9); DG(24:0/0:0/20:3n9); DG(24:0/0:0/22:1n9); DG(24:0/0:0/24:1n9); DG(24:0/0:0/18:2n6); DG(24:0/0:0/18:3n6); DG(24:0/0:0/20:2n6); DG(24:0/0:0/20:3n6); DG(24:0/0:0/20:4n6); DG(24:0/0:0/22:2n6); DG(24:0/0:0/22:4n6); DG(24:0/0:0/22:5n6); DG(24:0/0:0/18:3n3); DG(24:0/0:0/18:4n3); DG(24:0/0:0/20:4n3); DG(24:0/0:0/20:5n3); DG(24:0/0:0/22:5n3); DG(24:0/0:0/22:6n3); DG(14:1n5/0:0/14:1n5); DG(14:1n5/0:0/16:1n7); DG(14:1n5/0:0/18:1n7); DG(14:1n5/0:0/18:1n9); DG(14:1n5/0:0/20:1n9); DG(14:1n5/0:0/20:3n9); DG(14:1n5/0:0/22:1n9); DG(14:1n5/0:0/24:1n9); DG(14:1n5/0:0/18:2n6); DG(14:1n5/0:0/18:3n6); DG(14:1n5/0:0/20:2n6); DG(14:1n5/0:0/20:3n6); DG(14:1n5/0:0/20:4n6); DG(14:1n5/0:0/22:2n6); DG(14:1n5/0:0/22:4n6); DG(14:1n5/0:0/22:5n6); DG(14:1n5/0:0/18:3n3); DG(14:1n5/0:0/18:4n3); DG(14:1n5/0:0/20:4n3); DG(14:1n5/0:0/20:5n3); DG(14:1n5/0:0/22:5n3); DG(14:1n5/0:0/22:6n3); DG(16:1n7/0:0/16:1n7); DG(16:1n7/0:0/18:1n7); DG(16:1n7/0:0/18:1n9); DG(16:1n7/0:0/20:1n9); DG(16:1n7/0:0/20:3n9); DG(16:1n7/0:0/22:1n9); DG(16:1n7/0:0/24:1n9); DG(16:1n7/0:0/18:2n6); DG(16:1n7/0:0/18:3n6); DG(16:1n7/0:0/20:2n6); DG(16:1n7/0:0/20:3n6); DG(16:1n7/0:0/20:4n6); DG(16:1n7/0:0/22:2n6); DG(16:1n7/0:0/22:4n6); DG(16:1n7/0:0/22:5n6); DG(16:1n7/0:0/18:3n3); DG(16:1n7/0:0/18:4n3); DG(16:1n7/0:0/20:4n3); DG(16:1n7/0:0/20:5n3); DG(16:1n7/0:0/22:5n3); DG(16:1n7/0:0/22:6n3); DG(18:1n7/0:0/18:1n7); DG(18:1n7/0:0/18:1n9); DG(18:1n7/0:0/20:1n9); DG(18:1n7/0:0/20:3n9); DG(18:1n7/0:0/22:1n9); DG(18:1n7/0:0/24:1n9); DG(18:1n7/0:0/18:2n6); DG(18:1n7/0:0/18:3n6); DG(18:1n7/0:0/20:2n6); DG(18:1n7/0:0/20:3n6); DG(18:1n7/0:0/20:4n6); DG(18:1n7/0:0/22:2n6); DG(18:1n7/0:0/22:4n6); DG(18:1n7/0:0/22:5n6); DG(18:1n7/0:0/18:3n3); DG(18:1n7/0:0/18:4n3); DG(18:1n7/0:0/20:4n3); DG(18:1n7/0:0/20:5n3); DG(18:1n7/0:0/22:5n3); DG(18:1n7/0:0/22:6n3); DG(18:1n9/0:0/18:1n9); DG(18:1n9/0:0/20:1n9); DG(18:1n9/0:0/20:3n9); DG(18:1n9/0:0/22:1n9); DG(18:1n9/0:0/24:1n9); DG(18:1n9/0:0/18:2n6); DG(18:1n9/0:0/18:3n6); DG(18:1n9/0:0/20:2n6); DG(18:1n9/0:0/20:3n6); DG(18:1n9/0:0/20:4n6); DG(18:1n9/0:0/22:2n6); DG(18:1n9/0:0/22:4n6); DG(18:1n9/0:0/22:5n6); DG(18:1n9/0:0/18:3n3); DG(18:1n9/0:0/18:4n3); DG(18:1n9/0:0/20:4n3); DG(18:1n9/0:0/20:5n3); DG(18:1n9/0:0/22:5n3); DG(18:1n9/0:0/22:6n3); DG(20:1n9/0:0/20:1n9); DG(20:1n9/0:0/20:3n9); DG(20:1n9/0:0/22:1n9); DG(20:1n9/0:0/24:1n9); DG(20:1n9/0:0/18:2n6); DG(20:1n9/0:0/18:3n6); DG(20:1n9/0:0/20:2n6); DG(20:1n9/0:0/20:3n6); DG(20:1n9/0:0/20:4n6); DG(20:1n9/0:0/22:2n6); DG(20:1n9/0:0/22:4n6); DG(20:1n9/0:0/22:5n6); DG(20:1n9/0:0/18:3n3); DG(20:1n9/0:0/18:4n3); DG(20:1n9/0:0/20:4n3); DG(20:1n9/0:0/20:5n3); DG(20:1n9/0:0/22:5n3); DG(20:1n9/0:0/22:6n3); DG(20:3n9/0:0/20:3n9); DG(20:3n9/0:0/22:1n9); DG(20:3n9/0:0/24:1n9); DG(20:3n9/0:0/18:2n6); DG(20:3n9/0:0/18:3n6); DG(20:3n9/0:0/20:2n6); DG(20:3n9/0:0/20:3n6); DG(20:3n9/0:0/20:4n6); DG(20:3n9/0:0/22:2n6); DG(20:3n9/0:0/22:4n6); DG(20:3n9/0:0/22:5n6); DG(20:3n9/0:0/18:3n3); DG(20:3n9/0:0/18:4n3); DG(20:3n9/0:0/20:4n3); DG(20:3n9/0:0/20:5n3); DG(20:3n9/0:0/22:5n3); DG(20:3n9/0:0/22:6n3); DG(22:1n9/0:0/22:1n9); DG(22:1n9/0:0/24:1n9); DG(22:1n9/0:0/18:2n6); DG(22:1n9/0:0/18:3n6); DG(22:1n9/0:0/20:2n6); DG(22:1n9/0:0/20:3n6); DG(22:1n9/0:0/20:4n6); DG(22:1n9/0:0/22:2n6); DG(22:1n9/0:0/22:4n6); DG(22:1n9/0:0/22:5n6); DG(22:1n9/0:0/18:3n3); DG(22:1n9/0:0/18:4n3); DG(22:1n9/0:0/20:4n3); DG(22:1n9/0:0/20:5n3); DG(22:1n9/0:0/22:5n3); DG(22:1n9/0:0/22:6n3); DG(24:1n9/0:0/24:1n9); DG(24:1n9/0:0/18:2n6); DG(24:1n9/0:0/18:3n6); DG(24:1n9/0:0/20:2n6); DG(24:1n9/0:0/20:3n6); DG(24:1n9/0:0/20:4n6); DG(24:1n9/0:0/22:2n6); DG(24:1n9/0:0/22:4n6); DG(24:1n9/0:0/22:5n6); DG(24:1n9/0:0/18:3n3); DG(24:1n9/0:0/18:4n3); DG(24:1n9/0:0/20:4n3); DG(24:1n9/0:0/20:5n3); DG(24:1n9/0:0/22:5n3); DG(24:1n9/0:0/22:6n3); DG(18:2n6/0:0/18:2n6); DG(18:2n6/0:0/18:3n6); DG(18:2n6/0:0/20:2n6); DG(18:2n6/0:0/20:3n6); DG(18:2n6/0:0/20:4n6); DG(18:2n6/0:0/22:2n6); DG(18:2n6/0:0/22:4n6); DG(18:2n6/0:0/22:5n6); DG(18:2n6/0:0/18:3n3); DG(18:2n6/0:0/18:4n3); DG(18:2n6/0:0/20:4n3); DG(18:2n6/0:0/20:5n3); DG(18:2n6/0:0/22:5n3); DG(18:2n6/0:0/22:6n3); DG(18:3n6/0:0/18:3n6); DG(18:3n6/0:0/20:2n6); DG(18:3n6/0:0/20:3n6); DG(18:3n6/0:0/20:4n6); DG(18:3n6/0:0/22:2n6); DG(18:3n6/0:0/22:4n6); DG(18:3n6/0:0/22:5n6); DG(18:3n6/0:0/18:3n3); DG(18:3n6/0:0/18:4n3); DG(18:3n6/0:0/20:4n3); DG(18:3n6/0:0/20:5n3); DG(18:3n6/0:0/22:5n3); DG(18:3n6/0:0/22:6n3); DG(20:2n6/0:0/20:2n6); DG(20:2n6/0:0/20:3n6); DG(20:2n6/0:0/20:4n6); DG(20:2n6/0:0/22:2n6); DG(20:2n6/0:0/22:4n6); DG(20:2n6/0:0/22:5n6); DG(20:2n6/0:0/18:3n3); DG(20:2n6/0:0/18:4n3); DG(20:2n6/0:0/20:4n3); DG(20:2n6/0:0/20:5n3); DG(20:2n6/0:0/22:5n3); DG(20:2n6/0:0/22:6n3); DG(20:3n6/0:0/20:3n6); DG(20:3n6/0:0/20:4n6); DG(20:3n6/0:0/22:2n6); DG(20:3n6/0:0/22:4n6); DG(20:3n6/0:0/22:5n6); DG(20:3n6/0:0/18:3n3); DG(20:3n6/0:0/18:4n3); DG(20:3n6/0:0/20:4n3); DG(20:3n6/0:0/20:5n3); DG(20:3n6/0:0/22:5n3); DG(20:3n6/0:0/22:6n3); DG(20:4n6/0:0/20:4n6); DG(20:4n6/0:0/22:2n6); DG(20:4n6/0:0/22:4n6); DG(20:4n6/0:0/22:5n6); DG(20:4n6/0:0/18:3n3); DG(20:4n6/0:0/18:4n3); DG(20:4n6/0:0/20:4n3); DG(20:4n6/0:0/20:5n3); DG(20:4n6/0:0/22:5n3); DG(20:4n6/0:0/22:6n3); DG(22:2n6/0:0/22:2n6); DG(22:2n6/0:0/22:4n6); DG(22:2n6/0:0/22:5n6); DG(22:2n6/0:0/18:3n3); DG(22:2n6/0:0/18:4n3); DG(22:2n6/0:0/20:4n3); DG(22:2n6/0:0/20:5n3); DG(22:2n6/0:0/22:5n3); DG(22:2n6/0:0/22:6n3); DG(22:4n6/0:0/22:4n6); DG(22:4n6/0:0/22:5n6); DG(22:4n6/0:0/18:3n3); DG(22:4n6/0:0/18:4n3); DG(22:4n6/0:0/20:4n3); DG(22:4n6/0:0/20:5n3); DG(22:4n6/0:0/22:5n3); DG(22:4n6/0:0/22:6n3); DG(22:5n6/0:0/22:5n6); DG(22:5n6/0:0/18:3n3); DG(22:5n6/0:0/18:4n3); DG(22:5n6/0:0/20:4n3); DG(22:5n6/0:0/20:5n3); DG(22:5n6/0:0/22:5n3); DG(22:5n6/0:0/22:6n3); DG(18:3n3/0:0/18:3n3); DG(18:3n3/0:0/18:4n3); DG(18:3n3/0:0/20:4n3); DG(18:3n3/0:0/20:5n3); DG(18:3n3/0:0/22:5n3); DG(18:3n3/0:0/22:6n3); DG(18:4n3/0:0/18:4n3); DG(18:4n3/0:0/20:4n3); DG(18:4n3/0:0/20:5n3); DG(18:4n3/0:0/22:5n3); DG(18:4n3/0:0/22:6n3); DG(20:4n3/0:0/20:4n3); DG(20:4n3/0:0/20:5n3); DG(20:4n3/0:0/22:5n3); DG(20:4n3/0:0/22:6n3); DG(20:5n3/0:0/20:5n3); DG(20:5n3/0:0/22:5n3); DG(20:5n3/0:0/22:6n3); DG(22:5n3/0:0/22:5n3); DG(22:5n3/0:0/22:6n3); DG(22:6n3/0:0/22:6n3); Diacylglycerol

Gene Ontology
Component: intracellular; cell part
Function: nucleoside-triphosphatase regulator activity; enzyme regulator activity; cation binding; gtpase regulator activity; guanyl-nucleotide exchange factor activity; ion binding; metal ion binding; binding; calcium ion binding
Process: regulation of cellular process; biological regulation; regulation of biological process; regulation of small gtpase mediated signal transduction; regulation of signal transduction; regulation of cell communication; small gtpase mediated signal transduction; intracellular signal transduction; intracellular signaling pathway; signal transduction; signaling pathway; signaling

References
PMID 15489334, PMID 19690332, PMID 11257115, PMID 9789079, PMID 10087292, PMID 17878389, PMID 10807788, PMID 11919165, PMID 12839994, PMID 12782630, PMID 12845332, PMID 15060167, PMID 15184873, PMID 15657177, PMID 15899849, PMID 17658605